AGORA 1.03 Rothia aeria F0474: Thiamine metabolism
Organism: Rothia aeria F0474
8 reactions and 5 genes.

1. Glycine oxidase (GLYO)
   Glycine + O2 => Hydrogen peroxide + Iminoglycine  (cytosol)
   Genes: g.24422.CDS.1090

2. GLYO1 (GLYO1i)
   Glycine + H2O + O2 => glyoxylate + Hydrogen peroxide + Ammonium  (cytosol)
   Genes: g.24422.CDS.1090

3. hydroxymethylpyrimidine kinase (ATP) (HMPK1), EC 2.7.1.49
   4-Amino-5-hydroxymethyl-2-methylpyrimidine + ATP => 4-Amino-2-methyl-5-phosphomethylpyrimidine + ADP + H+  (cytosol)
   Genes: 1125724.3.peg.147

4. phosphomethylpyrimidine kinase (PMPK), EC 2.7.4.7
   4-Amino-2-methyl-5-phosphomethylpyrimidine + ATP => 2-Methyl-4-amino-5-hydroxymethylpyrimidine diphosphate + ADP  (cytosol)
   Genes: 1125724.3.peg.147

5. thiamine-phosphate diphosphorylase (TMPPP), EC 2.5.1.3
   2-Methyl-4-amino-5-hydroxymethylpyrimidine diphosphate + 4-Methyl-5-(2-phosphoethyl)-thiazole + H+ => Diphosphate + Thiamin monophosphate  (cytosol)
   Genes: 1125724.3.peg.1810

6. thiamine-phosphate kinase (TMPK), EC 2.7.4.16
   ATP + Thiamin monophosphate => ADP + Thiamine diphosphate  (cytosol)
   Genes: g.24422.CDS.1296

7. thiazole phosphate synthesis (THZPSN)
   ATP + L-cysteine + 1-deoxy-D-xylulose 5-phosphate + L-tyrosine => 4-Hydroxy-benzyl alcohol + 4-Methyl-5-(2-phosphoethyl)-thiazole + L-alanine + AMP + CO2 + H2O + H+ + Diphosphate  (cytosol)
   Genes: 1125724.3.peg.1813

8. Thiamin Pyrophosphokinase (Ec 2.7.6.2) (TMDPK)
   ATP + Thiamin => AMP + H+ + Thiamine diphosphate  (cytosol)
   Genes: unknown gene

Genes: g.24422.CDS.1090, 1125724.3.peg.147, 1125724.3.peg.1813, g.24422.CDS.1296, 1125724.3.peg.1810